AGORA2 Streptococcus agalactiae GB00555: Cholesterol metabolism
Organism: Streptococcus agalactiae GB00555
4 reactions and 3 genes.

reaction | equation | compartment | EC | gene rule | PMID
Dimethylallyltranstransferase | Dimethylallyl diphosphate + Isopentenyl diphosphate => Geranyl diphosphate + Diphosphate | cytosol | 2.5.1.1 | unknown genes and SAG0328_RS117640 | -
Geranyltranstransferase | Geranyl diphosphate + Isopentenyl diphosphate => Farnesyl diphosphate + Diphosphate | cytosol | 2.5.1.10 | (unknown gene and SAG0328_RS117640 and unknown genes or SAG0328_RS117640 | -
Farnesyltranstransferase | Farnesyl diphosphate + Isopentenyl diphosphate => 2-trans,6-trans,10-trans-geranylgeranyl diphosphate(3-) + Diphosphate | cytosol | 2.5.1.29 | SAG0328_RS115810 | -
Farnesyltranstransferase (Trans, Trans, Cis-Geranylgeranyl Diphosphate-Generating) | Farnesyl diphosphate + Isopentenyl diphosphate => Diphosphate + trans,trans,cis-Geranylgeranyl diphosphate | cytosol | 2.5.1.- | SAG0328_RS111320 | -

Genes: SAG0328_RS117640, SAG0328_RS115810, SAG0328_RS111320